Glycolysis/gluconeogenesis in Escherichia coli 97 0259
Subsystem of AGORA2 Escherichia coli 97 0259, a genome-scale metabolic model of Escherichia coli 97 0259, version 2.01. It holds 36 reactions and 67 genes.

reaction | equation | compartment | EC | gene rule | PMID
6-phospho-beta-glucosidase | H2O + Salicin 6-phosphate -> 2-(Hydroxymethyl)phenol + D-Glucose 6-phosphate | cytosol | 3.2.1.86 | WP_000643248.1 or EC990741_RS10475 or WP_000078734.1 or WP_000110357.1 or WP_024177858.1 or EC990741_RS03860 | -
alpha-D-Glucose 6-phosphate ketol-isomerase | D-Glucose 6-phosphate <-> beta-D-glucose 6-phosphate | cytosol | 5.3.1.9 | WP_000789984.1 or EC990741_RS05430 | -
beta-D-Glucose 6-phosphate ketol-isomerase | beta-D-glucose 6-phosphate <-> D-Fructose 6-phosphate | cytosol | 5.3.1.9 | WP_000789984.1 or EC990741_RS05430 | -
Phosphofructokinase | ATP + D-Fructose 6-phosphate -> ADP + D-Fructose 1,6-bisphosphate + H+ | cytosol | 2.7.1.11 | 869672.4.1249_23.peg or 869672.4.3989_22.peg | -
Fructose-Bisphosphate Aldolase | D-Fructose 1,6-bisphosphate <-> Dihydroxyacetone phosphate + Glyceraldehyde 3-phosphate | cytosol | 4.1.2.13 | 869672.4.2823_5.peg or 869672.4.869_4.peg | -
Triose-Phosphate Isomerase | Dihydroxyacetone phosphate <-> Glyceraldehyde 3-phosphate | cytosol | 5.3.1.1 | 869672.4.3986_45.peg | -
Glyceraldehyde-3-Phosphate Dehydrogenase | Glyceraldehyde 3-phosphate + NAD+ + phosphate <-> 3-Phospho-D-glyceroyl phosphate + H+ + NADH | cytosol | 1.2.1.12, 1.2.1.59 | 869672.4.192_11.peg | -
Acylphosphatase | 3-Phospho-D-glyceroyl phosphate + H2O -> 3-Phospho-D-glycerate + H+ + phosphate | cytosol | 3.6.1.7 | EC990741_RS20945 | -
Phosphoglycerate Kinase | 3-Phospho-D-glycerate + ATP <-> 3-Phospho-D-glyceroyl phosphate + ADP | cytosol | 2.7.2.3 | 869672.4.2822_30.peg | -
Diphosphoglyceromutase | 3-Phospho-D-glyceroyl phosphate <-> 2,3-bisphosphonato-D-glycerate(5-) + H+ | cytosol | 5.4.2.4 | EC990741_RS19270 or EC990741_RS19365 | -
Phosphoglycerate Mutase | D-Glycerate 2-phosphate <-> 3-Phospho-D-glycerate | cytosol | 5.4.2.1, 5.4.2.11, 5.4.2.12 | 869672.4.4592_33.peg or 869672.4.822_33.peg | -
Fructose-Bisphosphatase | D-Fructose 1,6-bisphosphate + H2O -> D-Fructose 6-phosphate + phosphate | cytosol | 3.1.3.11 | 869672.4.2573_8.peg or 869672.4.2813_10.peg or 869672.4.3980_10.peg | -
Glucose-6-Phosphate Isomerase | D-Glucose 6-phosphate <-> D-Fructose 6-phosphate | cytosol | 5.3.1.9 | 869672.4.3907_27.peg | -
Phosphoglucomutase | D-Glucose 1-phosphate <-> D-Glucose 6-phosphate | cytosol | 5.4.2.2, 5.4.2.5, 5.4.2.8 | EC990741_RS14290 or WP_001297249.1 | -
Salicin 6 phosphate glucohydrolase | H2O + Salicin 6-phosphate -> 2-(Hydroxymethyl)phenol + beta-D-glucose 6-phosphate | cytosol | 3.2.1.86 | EC990741_RS09475 or (WP_000643248.1 or EC990741_RS10475 or WP_000078734.1 or WP_000110357.1 or WP_024177858.1 or EC990741_RS03860) or (WP_000078734.1 or WP_024177858.1 or EC990741_RS03860 or WP_000110357.1 or WP_000643248.1 or EC990741_RS10475) | -
Arbutin 6-phosphate glucohydrolase | Arbutin 6-phosphate + H2O -> D-Glucose 6-phosphate + Hydroquinone | cytosol | 3.2.1.86 | EC990741_RS03860 or WP_024177858.1 or WP_000110357.1 or WP_000078734.1 or EC990741_RS10475 or WP_000643248.1 | -
Arbutin 6-phosphate glucohydrolase | Arbutin 6-phosphate + H2O -> beta-D-glucose 6-phosphate + Hydroquinone | cytosol | 3.2.1.86 | EC990741_RS09475 or (WP_000078734.1 or WP_000110357.1 or EC990741_RS03860 or WP_024177858.1 or WP_000643248.1 or EC990741_RS10475) or (WP_000078734.1 or WP_024177858.1 or EC990741_RS03860 or WP_000110357.1 or WP_000643248.1 or EC990741_RS10475) | -
alcohol dehydrogenase (ethanol) | Ethanol + NAD+ <-> Acetaldehyde + H+ + NADH | cytosol | 1.1.1.1, 1.1.1.71 | (WP_000645190.1 or EC990741_RS12395 or EC990741_RS07660 or EC990741_RS16480 or EC990741_RS22100 or WP_001058800.1 or EC990741_RS11835 or EC990741_RS04625 or WP_032321482.1) or (WP_032321482.1 or EC990741_RS11835 or EC990741_RS04625 or WP_000645190.1 or EC990741_RS12395 or EC990741_RS22100 or EC990741_RS16480 or EC990741_RS07660 or WP_001058800.1) | -
Aldehyde Dehydrogenase (Acetaldehyde, NAD) | Acetaldehyde + H2O + NAD+ -> Acetate + 2 H+ + NADH | cytosol | 1.2.1.3, 1.2.1.5 | WP_001075662.1 or WP_000110738.1 or WP_000138626.1 or WP_000153502.1 or WP_000183978.1 | -
Acetyl Coenzyme A Synthetase | Acetate + ATP + CoA -> Acetyl-CoA + AMP + Diphosphate | cytosol | 6.2.1.1 | EC990741_RS05655 or WP_000078208.1 | -
pyruvate dehydrogenase (dihydrolipoamide) reversible | S-Acetyldihydrolipoamide + CoA <-> Acetyl-CoA + dihydrolipoamide | cytosol | 2.3.1.12 | EC990741_RS02660 | -
pyruvate dehydrogenase (dihydrolipoamide dehydrogenase) | dihydrolipoamide + NAD+ -> H+ + lipoamide + NADH | cytosol | 1.8.1.4 | EC990741_RS02665 or EC990741_RS02665 or EC990741_RS12275 | -
aldehyde dehydrogenase D glyceraldehyde NAD | D-Glyceraldehyde + H2O + NAD+ -> D-glycerate + 2 H+ + NADH | cytosol | - | WP_000138626.1 or WP_000110738.1 or WP_001075662.1 or WP_000183978.1 or WP_000153502.1 | -
6-phospho-beta-glucosidase | 6-Phospho-beta-D-glucosyl-(1,4)-D-glucose + H2O -> D-Glucose 6-phosphate + D-glucose | cytosol | 3.2.1.86 | (WP_000110357.1 or EC990741_RS03860 or WP_024177858.1 or WP_000078734.1 or EC990741_RS10475 or WP_000643248.1) or (EC990741_RS10475 or WP_000643248.1 or WP_024177858.1 or EC990741_RS03860 or WP_000110357.1 or WP_000078734.1) | -
aldose 1-epimerase (glucose), reversible | beta D-glucose <-> D-glucose | cytosol | 5.1.3.3 | (EC990741_RS19830 or EC990741_RS04640) or EC990741_RS19845 | -
Hexokinase (D-Glucose:ATP) | ATP + D-glucose -> ADP + D-Glucose 6-phosphate + H+ | cytosol | 2.7.1.1, 2.7.1.2 | EC990741_RS15580 or WP_000170365.1 | -
Enolase | D-Glycerate 2-phosphate <-> H2O + Phosphoenolpyruvate | cytosol | 4.2.1.11 | 869672.4.2996_3.peg | -
Pyruvate Kinase | ADP + H+ + Phosphoenolpyruvate -> ATP + Pyruvate | cytosol | 2.7.1.40 | 869672.4.1102_36.peg or 869672.4.1309_36.peg | -
L-Lactate Dehydrogenase | L-lactate + NAD+ <-> H+ + NADH + Pyruvate | cytosol | 1.1.1.27 | EC990741_RS03235 or EC990741_RS03235 | -
phosphoenolpyruvate synthase | ATP + H2O + Pyruvate -> AMP + 2 H+ + Phosphoenolpyruvate + phosphate | cytosol | 2.7.9.2 | WP_000069370.1 or EC990741_RS17705 | -
fructose-1-phosphate kinase | ATP + D-Fructose 1-phosphate -> ADP + D-Fructose 1,6-bisphosphate + H+ | cytosol | 2.7.1.56 | (unknown gene and (WP_000091263.1 or EC990741_RS14610)) or (EC990741_RS19835 or WP_000053427.1) | -
Glucose-1-phosphatase, irreversible | D-Glucose 1-phosphate + H2O -> D-glucose + phosphate | cytosol | - | EC990741_RS21075 | -
glucose-1-phosphate adenylyltransferase | ATP + D-Glucose 1-phosphate + H+ -> ADP alpha-D-glucoside(2-) + Diphosphate | cytosol | 2.7.7.27 | (EC990741_RS06725 or WP_000253975.1) and unknown gene | -
ATPD-glucose 6-phosphotransferase | ATP + beta D-glucose -> ADP + beta-D-glucose 6-phosphate + H+ | cytosol | 2.7.1.1 | WP_000170365.1 or EC990741_RS15580 | -
3-Phospho-D-erythronate hydro-lyase | 3-Phospho-D-erythronate <-> H2O + Phosphoenol-4-deoxy-3-tetrulosonate | cytosol | - | WP_001255640.1 or EC990741_RS15035 | -
Phosphofructokinase | ATP + D-Tagatose 6-phosphate -> ADP + H+ + D-Tagatose 1,6-biphosphate | cytosol | 2.7.1.11 | ((WP_000091263.1 or EC990741_RS14610) and unknown gene) or EC990741_RS05000 or (EC990741_RS19835 or WP_000053427.1) | -